Starch and sucrose metabolism - Methanosarcina mazei Go1
KEGG pathway mma00500
Organism: Methanosarcina mazei Go1 (Prokaryotes > Archaea > Methanobacteriota > Methanosarcina)
Genes are placed on KEGG's reference pathway by orthology. The organism may not use every step.
Class: Metabolism > Carbohydrate metabolism

[Glycogen degradation, glycogen => glucose-6P (module M00855, partly present)]
1. Starch => D-Glucose 1-phosphate. Starch + Orthophosphate <=> Amylose + D-Glucose 1-phosphate (R02111, EC 2.4.1.1). Catalysed by glycogen phosphorylase: MM_3109.
2. D-Glucose 1-phosphate <=> D-Glucose 6-phosphate (R08639, EC 5.4.2.2). Catalysed by phosphomannomutase / phosphoglucomutase: MM_1521.

[Further reactions]
  D-Glucose 1-phosphate => UDP-glucose. UTP + D-Glucose 1-phosphate <=> Diphosphate + UDP-glucose (R00289, EC 2.7.7.9). Catalysed by UTP--glucose-1-phosphate uridylyltransferase: MM_1133.
  UDP-glucose => Amylose. UDP-glucose + Amylose <=> UDP + Amylose (R00292, EC 2.4.1.11). Catalysed by glycogen synthase: MM_2107.
  D-Glucose 6-phosphate <=> D-Fructose 6-phosphate (R00771, EC 5.3.1.9). Catalysed by glucose-6-phosphate isomerase, archaeal: MM_1968.
  Starch <=> Dextrin + Maltose (R02112, EC 3.2.1.1). Catalysed by alpha-amylase: MM_0861; alpha-amylase: MM_0862.
  Maltodextrin => Maltose. Maltodextrin + H2O <=> Maltose (R11262, EC 3.2.1.1). Catalysed by alpha-amylase: MM_0861; alpha-amylase: MM_0862.
  D-Fructose => D-Fructose 6-phosphate. ATP + D-Fructose <=> ADP + D-Fructose 6-phosphate (R00760, EC 2.7.1.4). Catalysed by fructokinase: MM_3131.

[Compounds on the reference map, across all species]
UDP-glucose; D-Glucose; D-Fructose 6-phosphate; Sucrose; D-Glucose 6-phosphate; D-Fructose; D-Glucose 1-phosphate; Cellobiose; Maltose; Isomaltose; Starch; Dextran; GDP-glucose; ADP-glucose; CDP-glucose; beta-D-Glucose 1-phosphate; alpha,alpha'-Trehalose 6-phosphate; Amylose; Dextrin; Cellulose; beta-D-Glucoside; 1,3-beta-D-Glucan; Cyclomaltodextrin; alpha,alpha-Trehalose; alpha-D-Glucose 1,6-bisphosphate; Levanbiose; Cellodextrin; Maltodextrin; Sucrose 6'-phosphate; Maltose 6'-phosphate; (2,1-beta-D-Fructosyl)n; 6-Phospho-beta-D-glucosyl-(1,4)-D-glucose; 3-Ketosucrose; Levan; 1-alpha-D-[(1->4)-alpha-D-Glucosyl](n-1)-alpha-D-glucopyranoside; Sucrose 6-phosphate; alpha-Maltose 1-phosphate

[Related pathways]
  Glycolysis / Gluconeogenesis; Amino sugar and nucleotide sugar metabolism
